# Cardiolipin Biosynthesis CL(14:0/14:0/15:1(9Z)/23:1(9Z)) (PW008146)

Organism: Saccharomyces cerevisiae S288C
Source: YMDB

## Proteins
Probable 1-acyl-sn-glycerol-3-phosphate acyltransferase (SLC1, YDL052C, P33333); Glycerol-3-phosphate O-acyltransferase 1 (GPT1, YBL011W, P32784); Glycerol-3-phosphate O-acyltransferase 2 (GPT2, YKR067W, P36148); Lysophospholipid acyltransferase (ALE1, YOR175C, Q08548); CDP-diacylglycerol--glycerol-3-phosphate 3-phosphatidyltransferase (PGS1, YCL004W, P25578); Phosphatidate cytidylyltransferase (CDS1, YBR029C, P38221); Cardiolipin synthase (CRD1, YDL142C, Q07560); Lipase 5 (TGL5, YOR081C, Q12043); Lipase 4 (TGL4, YKR089C, P36165); Phosphatidylglycerophosphatase GEP4, mitochondrial (GEP4, YHR100C, P38812); Taz1p (N1NWI7); Cld1p (N1P9W4); Mitochondrial distribution and morphology protein 35 (MDM35, YKL053C-A, O60200); Mitochondrial distribution and morphology protein 10 (MDM10, YAL010C, P18409); Maintenance of mitochondrial morphology protein 1 (MMM1, YLL006W, P41800); Mitochondrial distribution and morphology protein 34 (MDM34, YGL219C, P53083); Phosphatidate cytidylyltransferase, mitochondrial (TAM41, YGR046W, P53230); Protein UPS1, mitochondrial (UPS1, YLR193C, Q05776); Lysophosphatidic acid:oleoyl-CoA acyltransferase 1 (LOA1, YPR139C, Q06508); Mitochondrial distribution and morphology protein 12 (MDM12, YOL009C, Q92328)

## Metabolites
Coenzyme A; Glycerol 3-phosphate; Pyrophosphate; LPA(16:0/0:0); Cytidine triphosphate; Palmityl-CoA; Dihydroxyacetone phosphate; Cytidine monophosphate; NADPH; NADP; hexadec-2-enoyl-CoA; palmitoyl-CoA; hydron; water; phosphate; PA(16:0/16:1(9Z)); CL(14:0/14:0/15:1(9Z)/23:1(9Z)); 1-MLCL(0:0/14:0/14:0/15:1(9Z)); 2-MLCL(14:0/14:0/15:1(9Z)/0:0); CDP-DG(14:0/14:0); CDP-DG(15:1(9Z)/23:1(9Z)); PA(14:0/14:0); PG(14:0/14:0); Glycerone phosphate; PGP(14:0/14:0)

## Reactions of these enzymes among the pathway's metabolites
1. PA(14:0/14:0) + hydron + Cytidine triphosphate => Pyrophosphate + CDP-DG(14:0/14:0); enzyme: Phosphatidate cytidylyltransferase (CDS1), Phosphatidate cytidylyltransferase, mitochondrial (TAM41)
2. CDP-DG(14:0/14:0) + Glycerol 3-phosphate => PGP(14:0/14:0) + hydron + Cytidine monophosphate; enzyme: CDP-diacylglycerol--glycerol-3-phosphate 3-phosphatidyltransferase (PGS1)
3. PGP(14:0/14:0) + water => phosphate + PG(14:0/14:0); enzyme: Phosphatidylglycerophosphatase GEP4, mitochondrial (GEP4)
4. PG(14:0/14:0) + CDP-DG(15:1(9Z)/23:1(9Z)) => Cytidine monophosphate + Hydrogen Ion + CL(14:0/14:0/15:1(9Z)/23:1(9Z)); enzyme: Cardiolipin synthase (CRD1)
5. CL(14:0/14:0/15:1(9Z)/23:1(9Z)) => 1-MLCL(0:0/14:0/14:0/15:1(9Z)); enzyme: Cld1p (N1P9W4)
6. 2-MLCL(14:0/14:0/15:1(9Z)/0:0) => CL(14:0/14:0/15:1(9Z)/23:1(9Z)); enzyme: Taz1p (N1NWI7)